Biosynthesis of amino acids - Shewanella frigidimarina
KEGG pathway sfr01230
Organism: Shewanella frigidimarina (Prokaryotes > Bacteria > other Gammaproteobacteria > Shewanella)
Projected from a reference pathway through KEGG orthologs, so not all of it need apply to this organism.
Class: Pathway map

This map presents a modular architecture of the biosynthesis pathways of twenty amino acids, which may be viewed as consisting of the core part and its extensions. The core part is the KEGG module for conversion of three-carbon compounds from glyceraldehyde-3P to pyruvate, together with the pathways around serine and glycine. This KEGG module is the most conserved one in the KEGG MODULE database and is found in almost all the completely sequenced genomes. The extensions are the pathways containing the reaction modules RM001, RM033, RM032, and RM002 for biosynthesis of branched-chain amino acids (left) and basic amino acids (bottom), and the pathways for biosynthesis of histidine and aromatic amino acids (top right). It is interesting to note that the so-called essential amino acids that cannot be synthesized in human and other organisms generally appear in these extensions. Furthermore, the bottom extension of basic amino acids appears to be most divergent containing multiple pathways for lysine biosynthesis and multiple gene sets for arginine biosynthesis.

## Valine/isoleucine biosynthesis, pyruvate => valine / 2-oxobutanoate => isoleucine (module M00019, complete in this genome)
1. Pyruvate => (S)-2-Acetolactate. (S)-2-Acetolactate + CO2 <=> 2 Pyruvate (R00226, EC 2.2.1.6). Catalysed by acetolactate synthase I/II/III large subunit: Sfri_0422, Sfri_1628; acetolactate synthase I/III small subunit: Sfri_1627; acetolactate synthase II small subunit: Sfri_0423.
2. (S)-2-Acetolactate <=> 3-Hydroxy-3-methyl-2-oxobutanoic acid (R05071, EC 1.1.1.86). Catalysed by ketol-acid reductoisomerase: Sfri_0421.
3. 3-Hydroxy-3-methyl-2-oxobutanoic acid => (R)-2,3-Dihydroxy-3-methylbutanoate. (R)-2,3-Dihydroxy-3-methylbutanoate + NADP+ <=> 3-Hydroxy-3-methyl-2-oxobutanoic acid + NADPH + H+ (R04440, EC 1.1.1.86). Catalysed by ketol-acid reductoisomerase: Sfri_0421.
- Alternative to steps 2-3: (S)-2-Acetolactate => (R)-2,3-Dihydroxy-3-methylbutanoate. (R)-2,3-Dihydroxy-3-methylbutanoate + NADP+ <=> (S)-2-Acetolactate + NADPH + H+ (R04439, EC 1.1.1.86). Catalysed by ketol-acid reductoisomerase: Sfri_0421.
4. (R)-2,3-Dihydroxy-3-methylbutanoate => 3-Methyl-2-oxobutanoic acid. (R)-2,3-Dihydroxy-3-methylbutanoate <=> 3-Methyl-2-oxobutanoic acid + H2O (R04441, EC 4.2.1.9). Catalysed by dihydroxy-acid dehydratase: Sfri_0424.
5. 3-Methyl-2-oxobutanoic acid <=> L-Valine. L-Valine + 2-Oxoglutarate <=> 3-Methyl-2-oxobutanoic acid + L-Glutamate (R01214, EC 2.6.1.42). Catalysed by branched-chain amino acid aminotransferase: Sfri_0414.
6. New starting compound: 2-Oxobutanoate => (S)-2-Aceto-2-hydroxybutanoate. Pyruvate + 2-Oxobutanoate <=> (S)-2-Aceto-2-hydroxybutanoate + CO2 (R08648, EC 2.2.1.6). Catalysed by acetolactate synthase I/II/III large subunit: Sfri_0422, Sfri_1628; acetolactate synthase I/III small subunit: Sfri_1627; acetolactate synthase II small subunit: Sfri_0423.
7. (S)-2-Aceto-2-hydroxybutanoate <=> (R)-3-Hydroxy-3-methyl-2-oxopentanoate (R05069, EC 1.1.1.86). Catalysed by ketol-acid reductoisomerase: Sfri_0421.
8. (R)-3-Hydroxy-3-methyl-2-oxopentanoate => (R)-2,3-Dihydroxy-3-methylpentanoate. (R)-2,3-Dihydroxy-3-methylpentanoate + NADP+ <=> (R)-3-Hydroxy-3-methyl-2-oxopentanoate + NADPH + H+ (R05068, EC 1.1.1.86). Catalysed by ketol-acid reductoisomerase: Sfri_0421.
9. (R)-2,3-Dihydroxy-3-methylpentanoate => (S)-3-Methyl-2-oxopentanoic acid. (R)-2,3-Dihydroxy-3-methylpentanoate <=> (S)-3-Methyl-2-oxopentanoic acid + H2O (R05070, EC 4.2.1.9). Catalysed by dihydroxy-acid dehydratase: Sfri_0424.
10. (S)-3-Methyl-2-oxopentanoic acid <=> L-Isoleucine. L-Isoleucine + 2-Oxoglutarate <=> (S)-3-Methyl-2-oxopentanoic acid + L-Glutamate (R02199, EC 2.6.1.42). Catalysed by branched-chain amino acid aminotransferase: Sfri_0414.

## Lysine biosynthesis, succinyl-DAP pathway, aspartate => lysine (module M00016, complete in this genome)
1. L-Aspartate => 4-Phospho-L-aspartate. ATP + L-Aspartate <=> ADP + 4-Phospho-L-aspartate (R00480, EC 2.7.2.4). Catalysed by aspartate kinase: Sfri_0535; bifunctional aspartokinase / homoserine dehydrogenase 1: Sfri_2906; bifunctional aspartokinase / homoserine dehydrogenase 2: Sfri_3550.
2. 4-Phospho-L-aspartate => L-Aspartate 4-semialdehyde. L-Aspartate 4-semialdehyde + Orthophosphate + NADP+ <=> 4-Phospho-L-aspartate + NADPH + H+ (R02291, EC 1.2.1.11). Catalysed by aspartate-semialdehyde dehydrogenase: Sfri_1393.
3. L-Aspartate 4-semialdehyde => (2S,4S)-4-Hydroxy-2,3,4,5-tetrahydrodipicolinate. L-Aspartate 4-semialdehyde + Pyruvate <=> (2S,4S)-4-Hydroxy-2,3,4,5-tetrahydrodipicolinate + H2O (R10147, EC 4.3.3.7). Catalysed by 4-hydroxy-tetrahydrodipicolinate synthase: Sfri_1864.
4. (2S,4S)-4-Hydroxy-2,3,4,5-tetrahydrodipicolinate => 2,3,4,5-Tetrahydrodipicolinate. 2,3,4,5-Tetrahydrodipicolinate + NAD+ + H2O <=> (2S,4S)-4-Hydroxy-2,3,4,5-tetrahydrodipicolinate + NADH + H+ (R04198, EC 1.17.1.8). Catalysed by 4-hydroxy-tetrahydrodipicolinate reductase: Sfri_0974. Alternatively: 2,3,4,5-Tetrahydrodipicolinate + NADP+ + H2O <=> (2S,4S)-4-Hydroxy-2,3,4,5-tetrahydrodipicolinate + NADPH + H+ (R04199, EC 1.17.1.8). Catalysed by 4-hydroxy-tetrahydrodipicolinate reductase: Sfri_0974.
5. 2,3,4,5-Tetrahydrodipicolinate => N-Succinyl-2-L-amino-6-oxoheptanedioate. Succinyl-CoA + 2,3,4,5-Tetrahydrodipicolinate + H2O <=> CoA + N-Succinyl-2-L-amino-6-oxoheptanedioate (R04365, EC 2.3.1.117). Catalysed by 2,3,4,5-tetrahydropyridine-2,6-dicarboxylate N-succinyltransferase: Sfri_1267.
6. N-Succinyl-2-L-amino-6-oxoheptanedioate => N-Succinyl-LL-2,6-diaminoheptanedioate. N-Succinyl-LL-2,6-diaminoheptanedioate + 2-Oxoglutarate <=> N-Succinyl-2-L-amino-6-oxoheptanedioate + L-Glutamate (R04475, EC 2.6.1.17). Catalysed by acetylornithine/N-succinyldiaminopimelate aminotransferase: Sfri_3299.
7. N-Succinyl-LL-2,6-diaminoheptanedioate => LL-2,6-Diaminoheptanedioate. N-Succinyl-LL-2,6-diaminoheptanedioate + H2O <=> Succinate + LL-2,6-Diaminoheptanedioate (R02734, EC 3.5.1.18). Catalysed by succinyl-diaminopimelate desuccinylase: Sfri_1765.
8. LL-2,6-Diaminoheptanedioate <=> meso-2,6-Diaminoheptanedioate (R02735, EC 5.1.1.7). Catalysed by diaminopimelate epimerase: Sfri_0445.
9. meso-2,6-Diaminoheptanedioate => L-Lysine. meso-2,6-Diaminoheptanedioate <=> L-Lysine + CO2 (R00451, EC 4.1.1.20). Catalysed by diaminopimelate decarboxylase: Sfri_0444.

## Methionine biosynthesis, aspartate => homoserine => methionine (module M00017, complete in this genome)
1. L-Aspartate => 4-Phospho-L-aspartate. Reaction R00480 (Sfri_0535, Sfri_2906, Sfri_3550), as in step 1 of module M00016.
2. 4-Phospho-L-aspartate => L-Aspartate 4-semialdehyde. Reaction R02291 (Sfri_1393), as in step 2 of module M00016.
3. L-Aspartate 4-semialdehyde => L-Homoserine. L-Homoserine + NAD+ <=> L-Aspartate 4-semialdehyde + NADH + H+ (R01773, EC 1.1.1.3). Catalysed by bifunctional aspartokinase / homoserine dehydrogenase 1: Sfri_2906; bifunctional aspartokinase / homoserine dehydrogenase 2: Sfri_3550. Alternatively: L-Homoserine + NADP+ <=> L-Aspartate 4-semialdehyde + NADPH + H+ (R01775, EC 1.1.1.3). Catalysed by bifunctional aspartokinase / homoserine dehydrogenase 1: Sfri_2906; bifunctional aspartokinase / homoserine dehydrogenase 2: Sfri_3550.
4. L-Homoserine => O-Succinyl-L-homoserine. Succinyl-CoA + L-Homoserine <=> CoA + O-Succinyl-L-homoserine (R01777, EC 2.3.1.46). Catalysed by homoserine O-succinyltransferase/O-acetyltransferase: Sfri_1336.
5. O-Succinyl-L-homoserine => L-Cystathionine. O-Succinyl-L-homoserine + L-Cysteine <=> L-Cystathionine + Succinate (R03260, EC 2.5.1.48). Catalysed by cystathionine gamma-synthase: Sfri_3551.
6. From the product of step 3: L-Homoserine => O-Phospho-L-homoserine. ATP + L-Homoserine <=> ADP + O-Phospho-L-homoserine (R01771, EC 2.7.1.39). Catalysed by homoserine kinase: Sfri_2905.
7. O-Phospho-L-homoserine => L-Cystathionine. Reaction R13363. No gene is listed for this step.
8. L-Cystathionine => L-Homocysteine. L-Cystathionine + H2O <=> L-Homocysteine + Ammonia + Pyruvate (R01286, EC 4.4.1.13). Catalysed by cysteine-S-conjugate beta-lyase: Sfri_1621.
9. L-Homocysteine => L-Methionine. 5-Methyltetrahydrofolate + L-Homocysteine <=> Tetrahydrofolate + L-Methionine (R00946, EC 2.1.1.13). Catalysed by 5-methyltetrahydrofolate--homocysteine methyltransferase: Sfri_0872. Alternatively: 5-Methyltetrahydropteroyltri-L-glutamate + L-Homocysteine <=> Tetrahydropteroyltri-L-glutamate + L-Methionine (R04405, EC 2.1.1.14). Catalysed by 5-methyltetrahydropteroyltriglutamate--homocysteine methyltransferase: Sfri_3578.

## Histidine biosynthesis, PRPP => histidine (module M00026, complete in this genome)
1. 5-Phospho-alpha-D-ribose 1-diphosphate => 1-(5-Phospho-D-ribosyl)-ATP. 1-(5-Phospho-D-ribosyl)-ATP + Diphosphate <=> ATP + 5-Phospho-alpha-D-ribose 1-diphosphate (R01071, EC 2.4.2.17). Catalysed by ATP phosphoribosyltransferase: Sfri_1720.
2. 1-(5-Phospho-D-ribosyl)-ATP => Phosphoribosyl-AMP. 1-(5-Phospho-D-ribosyl)-ATP + H2O <=> Phosphoribosyl-AMP + Diphosphate (R04035, EC 3.6.1.31). Catalysed by phosphoribosyl-AMP cyclohydrolase / phosphoribosyl-ATP pyrophosphohydrolase: Sfri_1713.
3. Phosphoribosyl-AMP => 5-(5-Phospho-D-ribosylaminoformimino)-1-(5-phosphoribosyl)-imidazole-4-carboxamide. Phosphoribosyl-AMP + H2O <=> 5-(5-Phospho-D-ribosylaminoformimino)-1-(5-phosphoribosyl)-imidazole-4-carboxamide (R04037, EC 3.5.4.19). Catalysed by phosphoribosyl-AMP cyclohydrolase / phosphoribosyl-ATP pyrophosphohydrolase: Sfri_1713.
4. 5-(5-Phospho-D-ribosylaminoformimino)-1-(5-phosphoribosyl)-imidazole-4-carboxamide <=> N-(5'-Phospho-D-1'-ribulosylformimino)-5-amino-1-(5''-phospho-D-ribosyl)-4-imidazolecarboxamide (R04640, EC 5.3.1.16). Catalysed by phosphoribosylformimino-5-aminoimidazole carboxamide ribotide isomerase: Sfri_1715.
5. N-(5'-Phospho-D-1'-ribulosylformimino)-5-amino-1-(5''-phospho-D-ribosyl)-4-imidazolecarboxamide => D-erythro-1-(Imidazol-4-yl)glycerol 3-phosphate. N-(5'-Phospho-D-1'-ribulosylformimino)-5-amino-1-(5''-phospho-D-ribosyl)-4-imidazolecarboxamide + L-Glutamine <=> D-erythro-1-(Imidazol-4-yl)glycerol 3-phosphate + 1-(5'-Phosphoribosyl)-5-amino-4-imidazolecarboxamide + L-Glutamate (R04558, EC 4.3.2.10). Catalysed by imidazole glycerol-phosphate synthase subunit HisF: Sfri_1714; imidazole glycerol-phosphate synthase subunit HisH: Sfri_1716.
6. D-erythro-1-(Imidazol-4-yl)glycerol 3-phosphate => 3-(Imidazol-4-yl)-2-oxopropyl phosphate. D-erythro-1-(Imidazol-4-yl)glycerol 3-phosphate <=> 3-(Imidazol-4-yl)-2-oxopropyl phosphate + H2O (R03457, EC 4.2.1.19). Catalysed by imidazoleglycerol-phosphate dehydratase / histidinol-phosphatase: Sfri_1717.
7. 3-(Imidazol-4-yl)-2-oxopropyl phosphate => L-Histidinol phosphate. L-Histidinol phosphate + 2-Oxoglutarate <=> 3-(Imidazol-4-yl)-2-oxopropyl phosphate + L-Glutamate (R03243, EC 2.6.1.9). Catalysed by histidinol-phosphate aminotransferase: Sfri_1718.
8. L-Histidinol phosphate => L-Histidinol. L-Histidinol phosphate + H2O <=> L-Histidinol + Orthophosphate (R03013, EC 3.1.3.15). Catalysed by imidazoleglycerol-phosphate dehydratase / histidinol-phosphatase: Sfri_1717.
9. L-Histidinol => L-Histidinal. L-Histidinol + NAD+ <=> L-Histidinal + NADH + H+ (R03012, EC 1.1.1.23). Catalysed by histidinol dehydrogenase: Sfri_1719.
10. L-Histidinal => L-Histidine. L-Histidinal + H2O + NAD+ <=> L-Histidine + NADH + H+ (R01163, EC 1.1.1.23). Catalysed by histidinol dehydrogenase: Sfri_1719.

## Shikimate pathway, phosphoenolpyruvate + erythrose-4P => chorismate (module M00022, complete in this genome)
1. Phosphoenolpyruvate + D-Erythrose 4-phosphate => 2-Dehydro-3-deoxy-D-arabino-heptonate 7-phosphate. Phosphoenolpyruvate + D-Erythrose 4-phosphate + H2O <=> 2-Dehydro-3-deoxy-D-arabino-heptonate 7-phosphate + Orthophosphate (R01826, EC 2.5.1.54). Catalysed by 3-deoxy-7-phosphoheptulonate synthase: Sfri_0628, Sfri_2299, Sfri_2916.
2. 2-Dehydro-3-deoxy-D-arabino-heptonate 7-phosphate => 3-Dehydroquinate. 2-Dehydro-3-deoxy-D-arabino-heptonate 7-phosphate <=> 3-Dehydroquinate + Orthophosphate (R03083, EC 4.2.3.4). Catalysed by 3-dehydroquinate synthase: Sfri_0376.
3. 3-Dehydroquinate => 3-Dehydroshikimate. 3-Dehydroquinate <=> 3-Dehydroshikimate + H2O (R03084, EC 4.2.1.10). Catalysed by 3-dehydroquinate dehydratase II: Sfri_3593.
4. 3-Dehydroshikimate => Shikimate. Shikimate + NADP+ <=> 3-Dehydroshikimate + NADPH + H+ (R02413, EC 1.1.1.25). Catalysed by shikimate dehydrogenase: Sfri_0034.
5. Shikimate => Shikimate 3-phosphate. ATP + Shikimate <=> ADP + Shikimate 3-phosphate (R02412, EC 2.7.1.71). Catalysed by shikimate kinase: Sfri_0375.
6. Shikimate 3-phosphate => 5-O-(1-Carboxyvinyl)-3-phosphoshikimate. Phosphoenolpyruvate + Shikimate 3-phosphate <=> Orthophosphate + 5-O-(1-Carboxyvinyl)-3-phosphoshikimate (R03460, EC 2.5.1.19). Catalysed by 3-phosphoshikimate 1-carboxyvinyltransferase: Sfri_2125.
7. 5-O-(1-Carboxyvinyl)-3-phosphoshikimate => Chorismate. 5-O-(1-Carboxyvinyl)-3-phosphoshikimate <=> Chorismate + Orthophosphate (R01714, EC 4.2.3.5). Catalysed by chorismate synthase: Sfri_2667.

## Tryptophan biosynthesis, chorismate => tryptophan (module M00023, complete in this genome)
1. Chorismate => Anthranilate. Chorismate + Ammonia <=> Anthranilate + Pyruvate + H2O (R00985, EC 4.1.3.27). Catalysed by anthranilate synthase component I: Sfri_1429; anthranilate synthase component II: Sfri_1428. Alternatively: Chorismate + L-Glutamine <=> Anthranilate + Pyruvate + L-Glutamate (R00986, EC 4.1.3.27). Catalysed by anthranilate synthase component I: Sfri_1429; anthranilate synthase component II: Sfri_1428.
2. Anthranilate => N-(5-Phospho-D-ribosyl)anthranilate. N-(5-Phospho-D-ribosyl)anthranilate + Diphosphate <=> Anthranilate + 5-Phospho-alpha-D-ribose 1-diphosphate (R01073, EC 2.4.2.18). Catalysed by anthranilate phosphoribosyltransferase: Sfri_1427.
3. N-(5-Phospho-D-ribosyl)anthranilate <=> 1-(2-Carboxyphenylamino)-1-deoxy-D-ribulose 5-phosphate (R03509, EC 5.3.1.24). Catalysed by indole-3-glycerol phosphate synthase / phosphoribosylanthranilate isomerase: Sfri_1426.
4. 1-(2-Carboxyphenylamino)-1-deoxy-D-ribulose 5-phosphate => Indoleglycerol phosphate. 1-(2-Carboxyphenylamino)-1-deoxy-D-ribulose 5-phosphate <=> Indoleglycerol phosphate + CO2 + H2O (R03508, EC 4.1.1.48). Catalysed by indole-3-glycerol phosphate synthase / phosphoribosylanthranilate isomerase: Sfri_1426.
5. Indoleglycerol phosphate => L-Tryptophan. L-Serine + Indoleglycerol phosphate <=> L-Tryptophan + D-Glyceraldehyde 3-phosphate + H2O (R02722, EC 4.2.1.20). Catalysed by tryptophan synthase alpha chain: Sfri_1424; tryptophan synthase beta chain: Sfri_1425.

## Glycolysis, core module involving three-carbon compounds (module M00002, complete in this genome)
1. Glycerone phosphate <=> D-Glyceraldehyde 3-phosphate. D-Glyceraldehyde 3-phosphate <=> Glycerone phosphate (R01015, EC 5.3.1.1). Catalysed by triosephosphate isomerase (TIM): Sfri_0986.
2. D-Glyceraldehyde 3-phosphate <=> 3-Phospho-D-glyceroyl phosphate. D-Glyceraldehyde 3-phosphate + Orthophosphate + NAD+ <=> 3-Phospho-D-glyceroyl phosphate + NADH + H+ (R01061, EC 1.2.1.12). Catalysed by glyceraldehyde 3-phosphate dehydrogenase (phosphorylating): Sfri_1940, Sfri_1942.
3. 3-Phospho-D-glyceroyl phosphate <=> 3-Phospho-D-glycerate. ATP + 3-Phospho-D-glycerate <=> ADP + 3-Phospho-D-glyceroyl phosphate (R01512, EC 2.7.2.3). Catalysed by phosphoglycerate kinase: Sfri_0649.
4. 3-Phospho-D-glycerate <=> 2-Phospho-D-glycerate. 2-Phospho-D-glycerate <=> 3-Phospho-D-glycerate (R01518, EC 5.4.2.12). Catalysed by 2,3-bisphosphoglycerate-independent phosphoglycerate mutase: Sfri_4021.
5. 2-Phospho-D-glycerate <=> Phosphoenolpyruvate. 2-Phospho-D-glycerate <=> Phosphoenolpyruvate + H2O (R00658, EC 4.2.1.11). Catalysed by enolase 1/2/3: Sfri_1052.
6. Phosphoenolpyruvate => Pyruvate. ATP + Pyruvate <=> ADP + Phosphoenolpyruvate (R00200, EC 2.7.1.40). Catalysed by pyruvate kinase: Sfri_1890.

## Ornithine biosynthesis, glutamate => ornithine (module M00028, complete in this genome)
1. L-Glutamate => N-Acetyl-L-glutamate. Acetyl-CoA + L-Glutamate <=> CoA + N-Acetyl-L-glutamate (R00259, EC 2.3.1.1). Catalysed by amino-acid N-acetyltransferase: Sfri_3825.
2. N-Acetyl-L-glutamate => N-Acetyl-L-glutamate 5-phosphate. ATP + N-Acetyl-L-glutamate <=> ADP + N-Acetyl-L-glutamate 5-phosphate (R02649, EC 2.7.2.8). Catalysed by acetylglutamate kinase: Sfri_0192.
3. N-Acetyl-L-glutamate 5-phosphate => N-Acetyl-L-glutamate 5-semialdehyde. N-Acetyl-L-glutamate 5-semialdehyde + Orthophosphate + NADP+ <=> N-Acetyl-L-glutamate 5-phosphate + NADPH + H+ (R03443, EC 1.2.1.38). Catalysed by N-acetyl-gamma-glutamyl-phosphate reductase: Sfri_0191.
4. N-Acetyl-L-glutamate 5-semialdehyde => N-Acetylornithine. N-Acetylornithine + 2-Oxoglutarate <=> N-Acetyl-L-glutamate 5-semialdehyde + L-Glutamate (R02283, EC 2.6.1.11). Catalysed by acetylornithine/N-succinyldiaminopimelate aminotransferase: Sfri_3299.
5. N-Acetylornithine => L-Ornithine. N-Acetylornithine + H2O <=> Acetate + L-Ornithine (R00669, EC 3.5.1.16). Catalysed by acetylornithine deacetylase: Sfri_0190.

## Pentose phosphate pathway, non-oxidative phase, fructose-6P => ribose-5P (module M00007, complete in this genome)
1. D-Fructose 6-phosphate + D-Glyceraldehyde 3-phosphate <=> D-Erythrose 4-phosphate + D-Xylulose 5-phosphate (R01067, EC 2.2.1.1). Catalysed by transketolase: Sfri_0647.
2. D-Erythrose 4-phosphate + D-Fructose 6-phosphate <=> Sedoheptulose 7-phosphate + D-Glyceraldehyde 3-phosphate. Sedoheptulose 7-phosphate + D-Glyceraldehyde 3-phosphate <=> D-Erythrose 4-phosphate + D-Fructose 6-phosphate (R08575, EC 2.2.1.2). Catalysed by transaldolase: Sfri_2900.
3. Sedoheptulose 7-phosphate + D-Glyceraldehyde 3-phosphate <=> D-Ribose 5-phosphate + D-Xylulose 5-phosphate (R01641, EC 2.2.1.1). Catalysed by transketolase: Sfri_0647.
4. D-Xylulose 5-phosphate <=> D-Ribulose 5-phosphate. D-Ribulose 5-phosphate <=> D-Xylulose 5-phosphate (R01529, EC 5.1.3.1). Catalysed by ribulose-phosphate 3-epimerase: Sfri_0381.
5. D-Ribulose 5-phosphate <=> D-Ribose 5-phosphate. D-Ribose 5-phosphate <=> D-Ribulose 5-phosphate (R01056, EC 5.3.1.6). Catalysed by ribose 5-phosphate isomerase A: Sfri_0848.

## Citrate cycle, first carbon oxidation, oxaloacetate => 2-oxoglutarate (module M00010, complete in this genome)
1. Oxaloacetate + Acetyl-CoA => Citrate. Citrate + CoA <=> Acetyl-CoA + H2O + Oxaloacetate (R00351, EC 2.3.3.1, 2.3.3.5). Catalysed by citrate synthase: Sfri_2348; 2-methylcitrate synthase: Sfri_1858.
2. Citrate => Isocitrate. Citrate <=> cis-Aconitate + H2O (R01325, EC 4.2.1.3). Catalysed by aconitate hydratase: Sfri_0230; aconitate hydratase 2 / 2-methylisocitrate dehydratase: Sfri_3771. Then: Isocitrate <=> cis-Aconitate + H2O (R01900, EC 4.2.1.3). Catalysed by aconitate hydratase: Sfri_0230; aconitate hydratase 2 / 2-methylisocitrate dehydratase: Sfri_3771. Alternatively: Citrate <=> Isocitrate (R01324, EC 4.2.1.3). Catalysed by aconitate hydratase: Sfri_0230; aconitate hydratase 2 / 2-methylisocitrate dehydratase: Sfri_3771.
3. Isocitrate => 2-Oxoglutarate. Isocitrate + NADP+ <=> Oxalosuccinate + NADPH + H+ (R01899, EC 1.1.1.42). Catalysed by isocitrate dehydrogenase: Sfri_2257. Then: Oxalosuccinate <=> 2-Oxoglutarate + CO2 (R00268, EC 1.1.1.42). Catalysed by isocitrate dehydrogenase: Sfri_2257. Alternatively: Isocitrate + NADP+ <=> 2-Oxoglutarate + CO2 + NADPH + H+ (R00267, EC 1.1.1.42). Catalysed by isocitrate dehydrogenase: Sfri_2257. Alternatively: Isocitrate + NAD+ <=> 2-Oxoglutarate + CO2 + NADH + H+ (R00709, EC 1.1.1.41). Catalysed by isocitrate dehydrogenase (NAD+): Sfri_2779.

## Serine biosynthesis, glycerate-3P => serine (module M00020, complete in this genome)
1. 3-Phospho-D-glycerate <=> 3-Phosphonooxypyruvate. 3-Phospho-D-glycerate + NAD+ <=> 3-Phosphonooxypyruvate + NADH + H+ (R01513, EC 1.1.1.95). Catalysed by D-3-phosphoglycerate dehydrogenase / 2-oxoglutarate reductase: Sfri_0558.
2. 3-Phosphonooxypyruvate <=> O-Phospho-L-serine. O-Phospho-L-serine + 2-Oxoglutarate <=> 3-Phosphonooxypyruvate + L-Glutamate (R04173, EC 2.6.1.52). Catalysed by phosphoserine aminotransferase: Sfri_2129.
3. O-Phospho-L-serine => L-Serine. O-Phospho-L-serine + H2O <=> L-Serine + Orthophosphate (R00582, EC 3.1.3.3). Catalysed by phosphoserine phosphatase: Sfri_1007.

## Phenylalanine biosynthesis, chorismate => phenylpyruvate => phenylalanine (module M00024, complete in this genome)
1. Chorismate <=> Prephenate (R01715, EC 5.4.99.5). Catalysed by chorismate mutase / prephenate dehydratase: Sfri_2913; chorismate mutase / prephenate dehydrogenase: Sfri_2915.
2. Prephenate => Phenylpyruvate. Prephenate <=> Phenylpyruvate + H2O + CO2 (R01373, EC 4.2.1.51). Catalysed by chorismate mutase / prephenate dehydratase: Sfri_2913.
3. Phenylpyruvate => L-Phenylalanine. L-Phenylalanine + 2-Oxoglutarate <=> Phenylpyruvate + L-Glutamate (R00694, EC 2.6.1.1, 2.6.1.57, 2.6.1.9). Catalysed by aspartate aminotransferase: Sfri_2126; histidinol-phosphate aminotransferase: Sfri_1718; aromatic-amino-acid transaminase: Sfri_2024.

## Tyrosine biosynthesis, chorismate => HPP => tyrosine (module M00025, complete in this genome)
1. Chorismate => Prephenate. Reaction R01715 (Sfri_2913, Sfri_2915), as in step 1 of module M00024.
2. Prephenate => 3-(4-Hydroxyphenyl)pyruvate. Prephenate + NAD+ <=> 3-(4-Hydroxyphenyl)pyruvate + CO2 + NADH + H+ (R01728, EC 1.3.1.12). Catalysed by chorismate mutase / prephenate dehydrogenase: Sfri_2915.
3. 3-(4-Hydroxyphenyl)pyruvate => L-Tyrosine. L-Tyrosine + 2-Oxoglutarate <=> 3-(4-Hydroxyphenyl)pyruvate + L-Glutamate (R00734, EC 2.6.1.1, 2.6.1.57, 2.6.1.9). Catalysed by aspartate aminotransferase: Sfri_2126; histidinol-phosphate aminotransferase: Sfri_1718; aromatic-amino-acid transaminase: Sfri_2024.

## Proline biosynthesis, glutamate => proline (module M00015, complete in this genome)
1. L-Glutamate => L-Glutamyl 5-phosphate. ATP + L-Glutamate <=> ADP + L-Glutamyl 5-phosphate (R00239, EC 2.7.2.11). Catalysed by glutamate 5-kinase: Sfri_0763, Sfri_0966.
2. L-Glutamyl 5-phosphate => L-Glutamate 5-semialdehyde. L-Glutamate 5-semialdehyde + Orthophosphate + NADP+ <=> L-Glutamyl 5-phosphate + NADPH + H+ (R03313, EC 1.2.1.41). Catalysed by glutamate-5-semialdehyde dehydrogenase: Sfri_0762, Sfri_0967.
3. L-Glutamate 5-semialdehyde => (S)-1-Pyrroline-5-carboxylate. L-Glutamate 5-semialdehyde <=> (S)-1-Pyrroline-5-carboxylate + H2O (R03314). Non-enzymatic.
4. (S)-1-Pyrroline-5-carboxylate => L-Proline. L-Proline + NADP+ <=> (S)-1-Pyrroline-5-carboxylate + NADPH + H+ (R01251, EC 1.5.1.2). Catalysed by pyrroline-5-carboxylate reductase: Sfri_0761, Sfri_2861.

## Arginine biosynthesis, ornithine => arginine (module M00844, complete in this genome)
1. Carbamoyl phosphate + L-Ornithine => L-Citrulline. Carbamoyl phosphate + L-Ornithine <=> Orthophosphate + L-Citrulline (R01398, EC 2.1.3.3). Catalysed by ornithine carbamoyltransferase: Sfri_0193.
2. L-Citrulline + L-Aspartate => N-(L-Arginino)succinate. ATP + L-Citrulline + L-Aspartate <=> AMP + Diphosphate + N-(L-Arginino)succinate (R01954, EC 6.3.4.5). Catalysed by argininosuccinate synthase: Sfri_0194.
3. N-(L-Arginino)succinate => L-Arginine + Fumarate. N-(L-Arginino)succinate <=> Fumarate + L-Arginine (R01086, EC 4.3.2.1). Catalysed by argininosuccinate lyase: Sfri_0195.

## Cysteine biosynthesis, serine => cysteine (module M00021, complete in this genome)
1. L-Serine => O-Acetyl-L-serine. L-Serine + Acetyl-CoA <=> O-Acetyl-L-serine + CoA (R00586, EC 2.3.1.30). Catalysed by serine O-acetyltransferase: Sfri_2426.
2. O-Acetyl-L-serine + Hydrogen sulfide => L-Cysteine. O-Acetyl-L-serine + Hydrogen sulfide <=> L-Cysteine + Acetate (R00897, EC 2.5.1.47). Catalysed by cysteine synthase: Sfri_1878, Sfri_2468.

## Isoleucine biosynthesis, pyruvate => 2-oxobutanoate (module M00535, partly present)
1. Pyruvate => (R)-2-Methylmalate. Reaction R07399. No gene is listed for this step.
2. (R)-2-Methylmalate => 2-Methylmaleate. (R)-2-Methylmalate <=> 2-Methylmaleate + H2O (R03896, EC 4.2.1.35). Catalysed by 3-isopropylmalate/(R)-2-methylmalate dehydratase large subunit: Sfri_3818; 3-isopropylmalate/(R)-2-methylmalate dehydratase small subunit: Sfri_3817.
3. 2-Methylmaleate => D-erythro-3-Methylmalate. 2-Methylmaleate + H2O <=> D-erythro-3-Methylmalate (R03898, EC 4.2.1.35). Catalysed by 3-isopropylmalate/(R)-2-methylmalate dehydratase large subunit: Sfri_3818; 3-isopropylmalate/(R)-2-methylmalate dehydratase small subunit: Sfri_3817.
4. D-erythro-3-Methylmalate => 2-Oxobutanoate. 2-Oxobutanoate + CO2 + NADH + H+ <=> D-erythro-3-Methylmalate + NAD+ (R00994, EC 1.1.1.85). Catalysed by 3-isopropylmalate dehydrogenase: Sfri_3819.

## Cysteine biosynthesis, methionine => cysteine (module M00609, partly present)
1. L-Methionine => S-Adenosyl-L-methionine. Orthophosphate + Diphosphate + S-Adenosyl-L-methionine <=> ATP + L-Methionine + H2O (R00177, EC 2.5.1.6). Catalysed by S-adenosylmethionine synthetase: Sfri_0646.
2. S-Adenosyl-L-methionine => S-Adenosyl-L-homocysteine. Reaction R10404. No gene is listed for this step.
3. S-Adenosyl-L-homocysteine => S-Ribosyl-L-homocysteine. S-Adenosyl-L-homocysteine + H2O <=> S-Ribosyl-L-homocysteine + Adenine (R00194, EC 3.2.2.9). Catalysed by adenosylhomocysteine nucleosidase: Sfri_2966.
4. S-Ribosyl-L-homocysteine => L-Homocysteine. S-Ribosyl-L-homocysteine <=> (S)-4,5-Dihydroxypentane-2,3-dione + L-Homocysteine (R01291, EC 4.4.1.21). Catalysed by S-ribosylhomocysteine lyase: Sfri_0947.
5. L-Homocysteine => L-Cystathionine. Reaction R10305. No gene is listed for this step.
6. L-Cystathionine => L-Cysteine. Reaction R01001. No gene is listed for this step.

## Further reactions
- N-Acetyl-L-citrulline => L-Citrulline. N-Acetyl-L-citrulline + H2O <=> Acetate + L-Citrulline (R09107, EC 3.5.1.16). Catalysed by acetylornithine deacetylase: Sfri_0190.
- L-Threonine => 2-Oxobutanoate. L-Threonine <=> 2-Oxobutanoate + Ammonia (R00996, EC 4.3.1.19). Catalysed by threonine dehydratase: Sfri_0425.
- O-Phospho-L-homoserine => L-Threonine. O-Phospho-L-homoserine + H2O <=> L-Threonine + Orthophosphate (R01466, EC 4.2.3.1). Catalysed by threonine synthase: Sfri_2904.
- D-Fructose 1,6-bisphosphate <=> D-Glyceraldehyde 3-phosphate. D-Fructose 1,6-bisphosphate <=> Glycerone phosphate + D-Glyceraldehyde 3-phosphate (R01068, EC 4.1.2.13). Catalysed by fructose-bisphosphate aldolase, class II: Sfri_0650.
- Prephenate => L-Arogenate. Oxaloacetate + L-Arogenate <=> L-Aspartate + Prephenate (R01731, EC 2.6.1.57). Catalysed by aromatic-amino-acid transaminase: Sfri_2024.
- L-Arogenate => L-Phenylalanine. L-Arogenate <=> L-Phenylalanine + H2O + CO2 (R00691, EC 4.2.1.51). Catalysed by chorismate mutase / prephenate dehydratase: Sfri_2913.
- D-Ribose 5-phosphate => 5-Phospho-alpha-D-ribose 1-diphosphate. ATP + D-Ribose 5-phosphate <=> AMP + 5-Phospho-alpha-D-ribose 1-diphosphate (R01049, EC 2.7.6.1). Catalysed by ribose-phosphate pyrophosphokinase: Sfri_0719.
- 3-Methyl-2-oxobutanoic acid => alpha-Isopropylmalate. alpha-Isopropylmalate + CoA <=> Acetyl-CoA + 3-Methyl-2-oxobutanoic acid + H2O (R01213, EC 2.3.3.13). Catalysed by 2-isopropylmalate synthase: Sfri_3820.
- alpha-Isopropylmalate => (2R,3S)-3-Isopropylmalate. (2R,3S)-3-Isopropylmalate <=> alpha-Isopropylmalate (R10170, EC 4.2.1.33). Catalysed by 3-isopropylmalate/(R)-2-methylmalate dehydratase large subunit: Sfri_3818; 3-isopropylmalate/(R)-2-methylmalate dehydratase small subunit: Sfri_3817.
- (2R,3S)-3-Isopropylmalate => 4-Methyl-2-oxopentanoate. (2R,3S)-3-Isopropylmalate + NAD+ <=> 4-Methyl-2-oxopentanoate + CO2 + NADH + H+ (R10052, EC 1.1.1.85). Catalysed by 3-isopropylmalate dehydrogenase: Sfri_3819.
- L-Aspartate <=> Oxaloacetate. L-Aspartate + 2-Oxoglutarate <=> Oxaloacetate + L-Glutamate (R00355, EC 2.6.1.1). Catalysed by aspartate aminotransferase: Sfri_2126.
- L-Aspartate => L-Asparagine. ATP + L-Aspartate + L-Glutamine + H2O <=> AMP + Diphosphate + L-Asparagine + L-Glutamate (R00578, EC 6.3.5.4). Catalysed by asparagine synthase (glutamine-hydrolysing): Sfri_1602.
- L-Glutamate => L-Glutamine. ATP + L-Glutamate + Ammonia <=> ADP + Orthophosphate + L-Glutamine (R00253, EC 6.3.1.2). Catalysed by glutamine synthetase: Sfri_0325, Sfri_3011.
- L-Glutamine => L-Glutamate. 2 L-Glutamate + NADP+ <=> L-Glutamine + 2-Oxoglutarate + NADPH + H+ (R00114, EC 1.4.1.13). Catalysed by glutamate synthase (NADPH) large chain: Sfri_2951; glutamate synthase (NADPH) small chain: Sfri_2952.
- L-Threonine <=> Glycine. L-Threonine <=> Glycine + Acetaldehyde (R00751, EC 4.1.2.48). Catalysed by threonine aldolase: Sfri_2801.
- Glycine <=> L-Serine. 5,10-Methylenetetrahydrofolate + Glycine + H2O <=> Tetrahydrofolate + L-Serine (R00945, EC 2.1.2.1). Catalysed by glycine hydroxymethyltransferase: Sfri_1033.
- L-Serine => Pyruvate. L-Serine <=> Pyruvate + Ammonia (R00220, EC 4.3.1.17, 4.3.1.19). Catalysed by L-serine dehydratase: Sfri_0687, Sfri_2402; threonine dehydratase: Sfri_0425.
- 2-Oxoglutarate <=> L-Glutamate. L-Alanine + 2-Oxoglutarate <=> Pyruvate + L-Glutamate (R00258, EC 2.6.1.2). Catalysed by alanine-synthesizing transaminase: Sfri_1907.
- (S)-1-Pyrroline-5-carboxylate => L-Proline. L-Proline + NAD+ <=> (S)-1-Pyrroline-5-carboxylate + NADH + H+ (R01248, EC 1.5.1.2). Catalysed by pyrroline-5-carboxylate reductase: Sfri_0761, Sfri_2861.
- O-Phospho-L-serine => L-Cysteine. O-Phospho-L-serine + Hydrogen sulfide <=> L-Cysteine + Orthophosphate (R07274, EC 2.5.1.47). Catalysed by cysteine synthase: Sfri_1878, Sfri_2468.
- L-Phenylalanine => L-Tyrosine. Tetrahydrobiopterin + L-Phenylalanine + Oxygen <=> Dihydrobiopterin + L-Tyrosine + H2O (R01795, EC 1.14.16.1). Catalysed by phenylalanine-4-hydroxylase: Sfri_1328.
- L-Histidinol => L-Histidine. L-Histidinol + 2 NAD+ + H2O <=> L-Histidine + 2 NADH + 2 H+ (R01158, EC 1.1.1.23). Catalysed by histidinol dehydrogenase: Sfri_1719.
- L-Leucine <=> 4-Methyl-2-oxopentanoate. L-Leucine + 2-Oxoglutarate <=> 4-Methyl-2-oxopentanoate + L-Glutamate (R01090, EC 2.6.1.42). Catalysed by branched-chain amino acid aminotransferase: Sfri_0414.

## Modules complete in this genome
- Valine/isoleucine biosynthesis, pyruvate => valine / 2-oxobutanoate => isoleucine (M00019)
- Serine biosynthesis, glycerate-3P => serine (M00020)
- Cysteine biosynthesis, serine => cysteine (M00021)
- Shikimate pathway, phosphoenolpyruvate + erythrose-4P => chorismate (M00022)
- Tryptophan biosynthesis, chorismate => tryptophan (M00023)
- Phenylalanine biosynthesis, chorismate => phenylpyruvate => phenylalanine (M00024)
- Tyrosine biosynthesis, chorismate => HPP => tyrosine (M00025)
- Histidine biosynthesis, PRPP => histidine (M00026)
- Ornithine biosynthesis, glutamate => ornithine (M00028)
- Citrate cycle, first carbon oxidation, oxaloacetate => 2-oxoglutarate (M00010)
- Glycolysis, core module involving three-carbon compounds (M00002)
- PRPP biosynthesis, ribose-5P => PRPP (M00005)
- Pentose phosphate pathway, non-oxidative phase, fructose-6P => ribose-5P (M00007)
- Proline biosynthesis, glutamate => proline (M00015)
- Lysine biosynthesis, succinyl-DAP pathway, aspartate => lysine (M00016)
- Methionine biosynthesis, aspartate => homoserine => methionine (M00017)
- Threonine biosynthesis, aspartate => homoserine => threonine (M00018)
- Isoleucine biosynthesis, threonine => 2-oxobutanoate => isoleucine (M00570)
- Leucine biosynthesis, 2-oxoisovalerate => 2-oxoisocaproate (M00432)
- Arginine biosynthesis, ornithine => arginine (M00844)
